Fatty Acid Degradation in Faecalitalea sp. Marseille-P3755 (metagenomic species pangenome msp_1299)
Subsystem of Gut microbiome atlas model msp_1299, a genome-scale metabolic model of Faecalitalea sp. Marseille-P3755 (metagenomic species pangenome msp_1299). It holds 3 reactions.
The model file names no subsystems; reactions are grouped by the subsystem or pathway that their identifiers have in BiGG, VMH, KEGG or MetaCyc, so a group may be only a fragment of its pathway.

1. Acetyl-CoA:acetyl-CoA C-acetyltransferase (rxn00178), EC 2.3.1.16, 2.3.1.9
   CoA + Acetoacetyl-CoA -> 2 Acetyl-CoA  (cytosol)

2. Butanoyl-CoA:oxygen 2-oxidoreductase (rxn00872), EC 1.3.3.6, 1.3.99.2, 1.3.99.3, 1.3.99.-
   Crotonyl-CoA + FADH2 -> FAD + Butyryl-CoA  (cytosol)

3. Hexanoyl-CoA:(acceptor) 2,3-oxidoreductase (rxn03251), EC 1.3.3.6, 1.3.99.2, 1.3.99.3, 1.3.99.13, 1.3.99.-
   FADH2 + (2E)-Hexenoyl-CoA -> FAD + Hexanoyl-CoA  (cytosol)